Pyrimidine metabolism in Alistipes sp. cv1 (metagenomic species pangenome msp_0324)
Subsystem of Gut microbiome atlas model msp_0324, a genome-scale metabolic model of Alistipes sp. cv1 (metagenomic species pangenome msp_0324). It holds 44 reactions.
The model file names no subsystems; reactions are grouped by the subsystem or pathway that their identifiers have in BiGG, VMH, KEGG or MetaCyc, so a group may be only a fragment of its pathway.

reaction | equation | compartment | EC | gene rule | PMID
UDPglucose pyrophosphohydrolase | H2O + UDP-glucose => Glucose-1-phosphate + UMP | cytosol | 3.6.1.8, 3.6.1.9, 3.6.1.45 | - | -
ATP:nucleoside-phosphate phosphotransferase | ATP + UMP <=> ADP + UDP | cytosol | 2.7.4.4, 2.7.4.14, 2.7.4.22, 2.7.4.- | - | -
Uridine 5'-monophosphate phosphohydrolase | H2O + UMP => Phosphate + H+ + Uridine | cytosol | 3.1.3.5, 3.1.3.5 | - | -
ATP:uridine 5'-phosphotransferase | ATP + Uridine => ADP + UMP | cytosol | 2.7.1.48 | - | -
Orotidine-5'-phosphate carboxy-lyase | H+ + Orotidylic acid <=> CO2 + UMP | cytosol | 4.1.1.23 | - | -
UTP:uridine 5'-phosphotransferase | UTP + Uridine => UDP + UMP | cytosol | 2.7.1.48 | - | -
GTP:uridine 5'-phosphotransferase | GTP + Uridine => GDP + UMP | cytosol | 2.7.1.48 | - | -
ITP:uridine 5'-phosphotransferase | ITP + Uridine => IDP + UMP | cytosol | 2.7.1.48 | - | -
Uridine:orthophosphate ribosyltransferase | Phosphate + H+ + Uridine <=> Uracil + Ribose 1-phosphate | cytosol | 2.4.2.2, 2.4.2.3 | - | -
UMP:pyrophosphate phosphoribosyltransferase | Uracil + PRPP => PPi + UMP | cytosol | 2.4.2.9 | - | -
Uracil hydro-lyase (adding D-ribose 5-phosphate) | Uracil + ribose-5-phosphate => H2O + Pseudouridine 5'-phosphate | cytosol | 4.2.1.70 | - | -
deoxyuridine:orthophosphate 2-deoxy-D-ribosyltransferase | Phosphate + H+ + Deoxyuridine <=> Uracil + deoxyribose-1-phosphate | cytosol | 2.4.2.1, 2.4.2.4, 2.4.2.23, 2.4.2.2 | - | -
dGTP:uridine 5'-phosphotransferase | dGTP + Uridine => UMP + dGDP | cytosol | 2.7.1.48 | - | -
dUTP:uridine 5'-phosphotransferase | Uridine + dUTP => UMP + dUDP | cytosol | 2.7.1.48 | - | -
ATP:dTMP phosphotransferase | ATP + dUMP <=> ADP + dUDP | cytosol | 2.7.4.4, 2.7.4.9 | - | -
Cytidine-5'-monophosphate phosphohydrolase | H2O + CMP => Phosphate + H+ + Cytidine | cytosol | 3.1.3.5, 3.1.3.5 | - | -
ATP:cytidine 5'-phosphotransferase | ATP + Cytidine => ADP + CMP | cytosol | 2.7.1.48 | - | -
UTP:cytidine 5'-phosphotransferase | UTP + Cytidine => UDP + CMP | cytosol | 2.7.1.48 | - | -
GTP:cytidine 5'-phosphotransferase | GTP + Cytidine => GDP + CMP | cytosol | 2.7.1.48 | - | -
ITP:cytidine 5'-phosphotransferase | ITP + Cytidine => CMP + IDP | cytosol | 2.7.1.48 | - | -
Cytidine aminohydrolase | H2O + H+ + Cytidine => NH3 + Uridine | cytosol | 3.5.4.5 | - | -
dGTP:cytidine 5'-phosphotransferase | dGTP + Cytidine => CMP + dGDP | cytosol | 2.7.1.48 | - | -
dUTP:cytidine 5'-phosphotransferase | dUTP + Cytidine => CMP + dUDP | cytosol | 2.7.1.48 | - | -
ATP:CMP phosphotransferase | ATP + CMP <=> ADP + CDP | cytosol | 2.7.4.14 | - | -
Carbon-dioxide:L-glutamine amido-ligase (ADP-forming, | H2O + 2 ATP + L-Glutamine + H2CO3 => 2 ADP + Phosphate + L-Glutamate + H+ + Carbamoylphosphate | cytosol | 6.3.5.5 | - | -
Carbamoyl-phosphate:L-aspartate carbamoyltransferase | L-Aspartate + Carbamoylphosphate => Phosphate + 2 H+ + N-Carbamoyl-L-aspartate | cytosol | 2.1.3.2 | - | -
(S)-Dihydroorotate amidohydrolase | H2O + S-Dihydroorotate <=> H+ + N-Carbamoyl-L-aspartate | cytosol | 3.5.2.3 | - | -
P1,P4-Bis(5'-nucleosyl)-tetraphosphate nucleotidohydrolase | H2O + UppppU => UTP + UMP | cytosol | 3.6.1.17 | - | -
UTP:ammonia ligase(ADP-forming) | ATP + NH3 + UTP <=> ADP + Phosphate + CTP + 2 H+ | cytosol | 6.3.4.2 | - | -
CTP pyrophosphohydrolase | H2O + CTP => PPi + CMP | cytosol | 3.6.1.8 | - | -
UTP:ammonia ligase(ADP-forming) | H2O + ATP + L-Glutamine + UTP => ADP + Phosphate + L-Glutamate + CTP + 2 H+ | cytosol | 6.3.4.2 | - | -
Uridine triphosphate pyrophosphohydrolase | H2O + UTP => PPi + UMP | cytosol | 3.6.1.8, 3.6.1.19 | - | -
Ribonucleotide reductase: UTP | UTP + trdrd => H2O + dUTP + trdox | cytosol | 1.17.4.2 | - | -
dUTP nucleotidohydrolase | H2O + dUTP => PPi + dUMP | cytosol | 3.6.1.19, 3.6.1.23 | - | -
5'-nucleotidase (dUMP) | H2O + dUMP => Phosphate + H+ + Deoxyuridine | cytosol | 3.1.3.5, 3.1.3.5 | - | -
ATP:deoxyuridine 5'-phosphotransferase | ATP + Deoxyuridine => ADP + dUMP | cytosol | 2.7.1.21 | - | -
ATP:dTMP phosphotransferase | ATP + dTMP <=> ADP + dTDP | cytosol | 2.7.4.12, 2.7.4.9 | - | -
Deoxycytidine aminohydrolase | H2O + H+ + Deoxycytidine => NH3 + Deoxyuridine | cytosol | 3.5.4.14, 3.5.4.5 | - | -
TRDR | NADP + trdrd => NADPH + H+ + trdox | cytosol | 1.6.4.5, 1.8.1.9 | - | -
2'-Deoxyuridine 5'-diphosphate:oxidized-thioredoxin | UDP + trdrd => H2O + dUDP + trdox | cytosol | 1.17.4.1 | - | -
(S)-Dihydroorotate:oxygen oxidoreductase | O2 + S-Dihydroorotate => H2O2 + Orotate | cytosol | 1.3.3.1, 1.3.99.11 | - | -
(S)-Dihydroorotate:(acceptor) oxidoreductase | NADH + H+ + Orotate => NAD + S-Dihydroorotate | cytosol | 1.3.1.14, 1.3.99.11, 1.3.3.2 | - | -
(S)-dihydroorotate:quinone oxidoreductase | S-Dihydroorotate + Chinone => Orotate + Quinol | cytosol | 1.3.5.2 | - | -
Orotidine-5'-phosphate:pyrophosphate phosphoribosyltransferase | PRPP + Orotate => PPi + Orotidylic acid | cytosol | 2.4.2.10 | - | -